AGORA2 Escherichia coli O104 H4 str 11 4522: Peptide metabolism
Organism: Escherichia coli O104 H4 str 11 4522
18 reactions and 10 genes.

- L-alanyl-L-aspartate + H2O <-> L-alanine + L-aspartate in the cytosol. Hydrolysis of L-alanyl-L-aspartate (EC 3.4.11.23), encoded by (EUIG_RS08570 or WP_001018194.1) or EUIG_RS10060 or EUIG_RS20060 or EUIG_RS04600 or EUIG_RS08105 or EUIG_RS05125 or (WP_000133582.1 or EUIG_RS19400) or (EUIG_RS05125 or EUIG_RS09700).
- L-alanyl-L-glutamine + H2O <-> L-alanine + L-glutamine in the cytosol. Hydrolysis of L-alanyl-L-glutamine (EC 3.4.11.23), encoded by (EUIG_RS08570 or WP_001018194.1) or EUIG_RS10060 or EUIG_RS20060 or EUIG_RS04600 or EUIG_RS08105 or EUIG_RS05125 or (WP_000133582.1 or EUIG_RS19400) or (EUIG_RS05125 or EUIG_RS09700).
- L-alanyl-L-glutamate + H2O <-> L-alanine + L-glutamate in the cytosol. Hydrolysis of L-alanyl-L-glutamate (EC 3.4.11.23), encoded by (WP_001018194.1 or EUIG_RS08570) or EUIG_RS10060 or EUIG_RS20060 or EUIG_RS04600 or EUIG_RS08105 or EUIG_RS05125 or (WP_000133582.1 or EUIG_RS19400) or (EUIG_RS09700 or EUIG_RS05125).
- L-alanylglycine + H2O <-> L-alanine + Glycine in the cytosol. Hydrolysis of L-alanylglycine (EC 3.4.11.23), encoded by (EUIG_RS08570 or WP_001018194.1) or EUIG_RS10060 or EUIG_RS20060 or EUIG_RS04600 or EUIG_RS08105 or EUIG_RS05125 or (EUIG_RS19400 or WP_000133582.1) or (EUIG_RS09700 or EUIG_RS05125).
- L-alanyl-L-histidine + H2O <-> L-alanine + L-histidine in the cytosol. Hydrolysis of L-alanyl-L-histidine (EC 3.4.11.23), encoded by (EUIG_RS08570 or WP_001018194.1) or EUIG_RS10060 or EUIG_RS20060 or EUIG_RS04600 or EUIG_RS08105 or EUIG_RS05125 or (WP_000133582.1 or EUIG_RS19400) or (EUIG_RS05125 or EUIG_RS09700).
- L-alanyl-L-leucine + H2O <-> L-alanine + L-leucine in the cytosol. Hydrolysis of L-alanyl-L-leucine (EC 3.4.11.23), encoded by (WP_001018194.1 or EUIG_RS08570) or EUIG_RS10060 or EUIG_RS20060 or EUIG_RS04600 or EUIG_RS08105 or EUIG_RS05125 or (WP_000133582.1 or EUIG_RS19400) or (EUIG_RS05125 or EUIG_RS09700).
- L-alanyl-L-threonine + H2O <-> L-alanine + L-threonine in the cytosol. Hydrolysis of L-alanyl-L-threonine (EC 3.4.11.23), encoded by (WP_001018194.1 or EUIG_RS08570) or EUIG_RS10060 or EUIG_RS20060 or EUIG_RS04600 or EUIG_RS08105 or EUIG_RS05125 or (WP_000133582.1 or EUIG_RS19400) or (EUIG_RS09700 or EUIG_RS05125).
- H2O + L-methionyl-L-alanine <-> L-alanine + L-methionine in the cytosol. Hydrolysis of L-methionyl-L-alanine (EC 3.4.11.23), encoded by (EUIG_RS08570 or WP_001018194.1) or EUIG_RS10060 or EUIG_RS20060 or EUIG_RS04600 or EUIG_RS08105 or EUIG_RS05125 or (EUIG_RS19400 or WP_000133582.1) or (EUIG_RS05125 or EUIG_RS09700).
- Glycyl-L-methionine + H2O <-> Glycine + L-methionine in the cytosol. Hydrolysis of Glycyl-L-methionine (EC 3.4.11.23), encoded by (WP_001018194.1 or EUIG_RS08570) or EUIG_RS10060 or EUIG_RS20060 or EUIG_RS04600 or EUIG_RS08105 or EUIG_RS05125 or (EUIG_RS19400 or WP_000133582.1) or (EUIG_RS09700 or EUIG_RS05125).
- Glycyl-L-asparagine + H2O <-> L-asparagine + Glycine in the cytosol. Hydrolysis of Glycyl-L-asparagine (EC 3.4.11.23), encoded by (EUIG_RS08570 or WP_001018194.1) or EUIG_RS10060 or EUIG_RS20060 or EUIG_RS04600 or EUIG_RS08105 or EUIG_RS05125 or (EUIG_RS19400 or WP_000133582.1) or (EUIG_RS09700 or EUIG_RS05125).
- Glycyl-L-aspartate + H2O <-> L-aspartate + Glycine in the cytosol. Hydrolysis of Glycyl-L-aspartate (EC 3.4.11.23), encoded by (WP_001018194.1 or EUIG_RS08570) or EUIG_RS10060 or EUIG_RS20060 or EUIG_RS04600 or EUIG_RS08105 or EUIG_RS05125 or (WP_000133582.1 or EUIG_RS19400) or (EUIG_RS09700 or EUIG_RS05125).
- Glycyl-L-glutamine + H2O <-> L-glutamine + Glycine in the cytosol. Hydrolysis of Glycyl-L-glutamine (EC 3.4.11.23), encoded by (WP_001018194.1 or EUIG_RS08570) or EUIG_RS10060 or EUIG_RS20060 or EUIG_RS04600 or EUIG_RS08105 or EUIG_RS05125 or (WP_000133582.1 or EUIG_RS19400) or (EUIG_RS09700 or EUIG_RS05125).
- Glycyl-L-glutamate + H2O <-> L-glutamate + Glycine in the cytosol. Hydrolysis of Glycyl-L-glutamate (EC 3.4.11.23), encoded by (WP_001018194.1 or EUIG_RS08570) or EUIG_RS10060 or EUIG_RS20060 or EUIG_RS04600 or EUIG_RS08105 or EUIG_RS05125 or (EUIG_RS19400 or WP_000133582.1) or (EUIG_RS05125 or EUIG_RS09700).
- Glycylleucine + H2O <-> Glycine + L-leucine in the cytosol. Hydrolysis of Glycylleucine (EC 3.4.11.2), encoded by (WP_001018194.1 or EUIG_RS08570) or EUIG_RS10060 or EUIG_RS20060 or EUIG_RS04600 or EUIG_RS08105 or EUIG_RS05125 or (WP_000133582.1 or EUIG_RS19400) or (EUIG_RS05125 or EUIG_RS09700).
- Glycylphenylalanine + H2O <-> Glycine + L-phenylalanine in the cytosol. Hydrolysis of Glycylphenylalanine (EC 3.4.11.2), encoded by (WP_001018194.1 or EUIG_RS08570) or EUIG_RS10060 or EUIG_RS20060 or EUIG_RS04600 or EUIG_RS08105 or EUIG_RS05125 or (WP_000133582.1 or EUIG_RS19400) or (EUIG_RS05125 or EUIG_RS09700).
- Glycylproline + H2O <-> Glycine + L-proline in the cytosol. Hydrolysis of Prolylglycine (EC 3.4.13.18), encoded by (WP_001018194.1 or EUIG_RS08570) or EUIG_RS10060 or EUIG_RS20060 or EUIG_RS04600 or EUIG_RS08105 or EUIG_RS05125 or (WP_000133582.1 or EUIG_RS19400) or (EUIG_RS09700 or EUIG_RS05125).
- Glycyl-L-tyrosine + H2O <-> Glycine + L-tyrosine in the cytosol. Hydrolysis of Glycyl-L-tyrosine (EC 3.4.11.23), encoded by (EUIG_RS08570 or WP_001018194.1) or EUIG_RS10060 or EUIG_RS20060 or EUIG_RS04600 or EUIG_RS08105 or EUIG_RS05125 or (WP_000133582.1 or EUIG_RS19400) or (EUIG_RS09700 or EUIG_RS05125).
- Gly-Cys + H2O -> L-cysteine + Glycine in the cytosol. Gly-Cys aminopeptidase, encoded by (EUIG_RS08570 or WP_001018194.1) or EUIG_RS10060 or EUIG_RS20060 or EUIG_RS04600 or EUIG_RS08105 or EUIG_RS05125 or (EUIG_RS19400 or WP_000133582.1) or (EUIG_RS09700 or EUIG_RS05125).

Genes: EUIG_RS08570, WP_001018194.1, EUIG_RS10060, EUIG_RS20060, EUIG_RS04600, EUIG_RS08105, EUIG_RS05125, WP_000133582.1, EUIG_RS19400, EUIG_RS09700